One subsystem of 2702.94 (emmamglass/bacterialvaginosis_interactions), a genome-scale metabolic model of Gardnerella vaginalis: 5 reactions and 3 genes.
The model file names no subsystems; reactions are grouped by the subsystem or pathway that their identifiers have in BiGG, VMH, KEGG or MetaCyc, so a group may be only a fragment of its pathway.
Identifiers like erm:EYR00_04730 are KEGG genes, often of other species, which seem to stand in for this genome's matching genes.

1. 5-amino-6-(5-phosphoribitylamino)uracil phosphatase, EC 3.1.3.-, 3.1.3.104
   5-Amino-6--5-phosphoribitylaminouracil + H2O -> 4--1-D-Ribitylamino-5-aminouracil + Phosphate  (cytosol)
   Genes: erm:EYR00_04730

2. FAD nucleotidohydrolase, EC 3.6.1.18, 3.6.1.9
   FAD + H2O -> FMN + AMP + 2 H+  (cytosol)

3. ATP:riboflavin 5'-phosphotransferase, EC 2.7.1.26
   Riboflavin + ATP <-> ADP + FMN  (cytosol)
   Genes: sbr:SY1_23010 or blo:BL1619

4. ATP:FMN adenylyltransferase, EC 2.7.7.2
   ATP + FMN -> FAD + PPi  (cytosol)
   Genes: sbr:SY1_23010 or blo:BL1619

5. Fmn Hydrolase, EC 3.1.3.-, 3.1.3.102, 3.1.3.2
   H2O + FMN -> Phosphate + H+ + Riboflavin  (cytosol)
   Genes: erm:EYR00_04730

Genes: sbr:SY1_23010, blo:BL1619, erm:EYR00_04730

Subsystem: Riboflavin metabolism